Fatty acid elongation in Streptomyces albus J1074
Subsystem of KEGG-2 (Salb-GEM), a genome-scale metabolic model of Streptomyces albus J1074. It holds 17 reactions and 17 genes.

1. butanoyl-CoA:acetyl-CoA C-butanoyltransferase (R01177), EC 2.3.1.9, 2.3.1.16
   Acetyl-CoA + Butanoyl-CoA ⇌ CoA + 3-Oxohexanoyl-CoA  (system)
   Genes: WP_003950907.1 or WP_003950198.1 or WP_003952132.1 or WP_003950367.1 or WP_008404371.1 or WP_003951579.1 or WP_003948782.1
   Note: Included by getKEGGModelFromOrganism (using HMMs)

2. (S)-hydroxyhexanoyl-CoA:NAD+ oxidoreductase (R04748), EC 1.1.1.35, 1.1.1.211
   NAD+ + (S)-Hydroxyhexanoyl-CoA ⇌ NADH + H+ + 3-Oxohexanoyl-CoA  (system)
   Genes: WP_003952055.1 or WP_003951578.1
   Note: Included by getKEGGModelFromOrganism (using HMMs)

3. Octanoyl-CoA:acetyl-CoA C-acyltransferase (R03778), EC 2.3.1.16
   Acetyl-CoA + Octanoyl-CoA ⇌ CoA + 3-Oxodecanoyl-CoA  (system)
   Genes: WP_003950198.1 or WP_003952132.1 or WP_003950367.1 or WP_008404371.1 or WP_003951579.1 or WP_003948782.1
   Note: Included by getKEGGModelFromOrganism (using HMMs)

4. Lauroyl-CoA:acetyl-CoA C-acyltransferase (R03858), EC 2.3.1.16
   Acetyl-CoA + Lauroyl-CoA ⇌ CoA + 3-Oxotetradecanoyl-CoA  (system)
   Genes: WP_003950198.1 or WP_003952132.1 or WP_003950367.1 or WP_008404371.1 or WP_003951579.1 or WP_003948782.1
   Note: Included by getKEGGModelFromOrganism (using HMMs)

5. (S)-3-Hydroxytetradecanoyl-CoA:NAD+ oxidoreductase (R04739), EC 1.1.1.35, 1.1.1.211
   NAD+ + (S)-3-Hydroxytetradecanoyl-CoA ⇌ NADH + 3-Oxotetradecanoyl-CoA  (system)
   Genes: WP_003952055.1 or WP_003951578.1
   Note: Included by getKEGGModelFromOrganism (using HMMs)

6. myristoyl-CoA:acetylCoA C-myristoyltransferase (R03991), EC 2.3.1.16, 2.3.1.155
   Acetyl-CoA + Tetradecanoyl-CoA ⇌ CoA + 3-Oxopalmitoyl-CoA  (system)
   Genes: WP_003950198.1 or WP_003952132.1 or WP_003950367.1 or WP_008404371.1 or WP_003951579.1 or WP_003948782.1
   Note: Included by getKEGGModelFromOrganism (using HMMs)

7. (S)-3-Hydroxyhexadecanoyl-CoA:NAD+ oxidoreductase (R04737), EC 1.1.1.35, 1.1.1.211
   NAD+ + (S)-3-Hydroxyhexadecanoyl-CoA ⇌ NADH + H+ + 3-Oxopalmitoyl-CoA  (system)
   Genes: WP_003952055.1 or WP_003951578.1
   Note: Included by getKEGGModelFromOrganism (using HMMs)

8. (S)-3-Hydroxydodecanoyl-CoA hydro-lyase (R04170), EC 4.2.1.17, 4.2.1.74
   (S)-3-Hydroxydodecanoyl-CoA ⇌ H2O + 2-trans-Dodecenoyl-CoA  (system)
   Genes: WP_003952055.1 or WP_003951578.1 or WP_003952017.1 or WP_003952196.1 or WP_003950965.1 or WP_003948346.1 or WP_003950078.1 or WP_003950197.1 or WP_003952073.1 or WP_003947401.1
   Note: Included by getKEGGModelFromOrganism (using HMMs)

9. (S)-3-Hydroxyhexadecanoyl-CoA hydro-lyase (R04738), EC 4.2.1.17, 4.2.1.74
   (S)-3-Hydroxyhexadecanoyl-CoA ⇌ H2O + trans-Hexadec-2-enoyl-CoA  (system)
   Genes: WP_003952055.1 or WP_003951578.1 or WP_003952017.1 or WP_003952196.1 or WP_003950965.1 or WP_003948346.1 or WP_003950078.1 or WP_003950197.1 or WP_003952073.1 or WP_003947401.1
   Note: Included by getKEGGModelFromOrganism (using HMMs)

10. (S)-3-Hydroxytetradecanoyl-CoA hydro-lyase (R04740), EC 4.2.1.17, 4.2.1.74
   (S)-3-Hydroxytetradecanoyl-CoA ⇌ H2O + trans-Tetradec-2-enoyl-CoA  (system)
   Genes: WP_003952055.1 or WP_003951578.1 or WP_003952017.1 or WP_003952196.1 or WP_003950965.1 or WP_003948346.1 or WP_003950078.1 or WP_003950197.1 or WP_003952073.1 or WP_003947401.1
   Note: Included by getKEGGModelFromOrganism (using HMMs)

11. (S)-3-hydroxydodecanoyl-CoA:NAD+ oxidoreductase (R04741), EC 1.1.1.35, 1.1.1.211
   NAD+ + (S)-3-Hydroxydodecanoyl-CoA ⇌ NADH + H+ + 3-Oxododecanoyl-CoA  (system)
   Genes: WP_003952055.1 or WP_003951578.1
   Note: Included by getKEGGModelFromOrganism (using HMMs)

12. Decanoyl-CoA:acetyl-CoA C-acyltransferase (R04742), EC 2.3.1.16
   Acetyl-CoA + Decanoyl-CoA ⇌ CoA + 3-Oxododecanoyl-CoA  (system)
   Genes: WP_003950198.1 or WP_003952132.1 or WP_003950367.1 or WP_008404371.1 or WP_003951579.1 or WP_003948782.1
   Note: Included by getKEGGModelFromOrganism (using HMMs)

13. (S)-Hydroxydecanoyl-CoA hydro-lyase (R04744), EC 4.2.1.17, 4.2.1.74
   (S)-Hydroxydecanoyl-CoA ⇌ H2O + trans-Dec-2-enoyl-CoA  (system)
   Genes: WP_003952055.1 or WP_003951578.1 or WP_003952017.1 or WP_003952196.1 or WP_003950965.1 or WP_003948346.1 or WP_003950078.1 or WP_003950197.1 or WP_003952073.1 or WP_003947401.1
   Note: Included by getKEGGModelFromOrganism (using HMMs)

14. (S)-hydroxyoctanoyl-CoA:NAD+ oxidoreductase (R04745), EC 1.1.1.35, 1.1.1.211
   NAD+ + (S)-3-Hydroxyoctanoyl-CoA ⇌ NADH + H+ + 3-Oxooctanoyl-CoA  (system)
   Genes: WP_003952055.1 or WP_003951578.1
   Note: Included by getKEGGModelFromOrganism (using HMMs)

15. Hexanoyl-CoA:acetyl-CoA C-acyltransferase (R04747), EC 2.3.1.16
   Acetyl-CoA + Hexanoyl-CoA ⇌ CoA + 3-Oxooctanoyl-CoA  (system)
   Genes: WP_003950198.1 or WP_003952132.1 or WP_003950367.1 or WP_008404371.1 or WP_003951579.1 or WP_003948782.1
   Note: Included by getKEGGModelFromOrganism (using HMMs)

16. (S)-Hydroxyoctanoyl-CoA hydro-lyase (R04746), EC 4.2.1.17, 4.2.1.74
   (S)-3-Hydroxyoctanoyl-CoA ⇌ H2O + trans-Oct-2-enoyl-CoA  (system)
   Genes: WP_003952055.1 or WP_003951578.1 or WP_003952017.1 or WP_003952196.1 or WP_003950965.1 or WP_003948346.1 or WP_003950078.1 or WP_003950197.1 or WP_003952073.1 or WP_003947401.1
   Note: Included by getKEGGModelFromOrganism (using HMMs)

17. (S)-Hydroxyhexanoyl-CoA hydro-lyase (R04749), EC 4.2.1.17, 4.2.1.74
   (S)-Hydroxyhexanoyl-CoA ⇌ H2O + trans-Hex-2-enoyl-CoA  (system)
   Genes: WP_003952055.1 or WP_003951578.1 or WP_003952017.1 or WP_003952196.1 or WP_003950965.1 or WP_003948346.1 or WP_003950078.1 or WP_003950197.1 or WP_003952073.1 or WP_003947401.1
   Note: Included by getKEGGModelFromOrganism (using HMMs)

Genes: WP_003950907.1, WP_003950198.1, WP_003952132.1, WP_003950367.1, WP_008404371.1, WP_003951579.1, WP_003948782.1, WP_003952055.1, WP_003951578.1, WP_003952017.1, WP_003952196.1, WP_003950965.1, WP_003948346.1, WP_003950078.1, WP_003950197.1, WP_003952073.1, WP_003947401.1